One subsystem of Lactobacillus sp. HMSC073B09 (Tjmoutinho/Lactobacillus), a genome-scale metabolic model of Lactobacillus sp. HMSC073B09: 4 reactions and 2 genes.
The model file names no subsystems; reactions are grouped by the subsystem or pathway that their identifiers have in BiGG, VMH, KEGG or MetaCyc, so a group may be only a fragment of its pathway.

1. rxn04779, EC 3.5.4.-
   H2O + H+ + Cyromazine <-> NH3 + N-Cyclopropylammeline  (cytosol)
   Genes: 1739438_._3_._peg_._1142

2. rxn04780, EC 3.5.4.-
   H2O + H+ + N-Cyclopropylammeline <-> NH3 + N-Cyclopropylammelide  (cytosol)
   Genes: 1739438_._3_._peg_._1142

3. rxn04781, EC 3.5.4.-
   H2O + H+ + N-Cyclopropylammelide <-> Cyanuric acid + Cyclopropylamine  (cytosol)
   Genes: 1739438_._3_._peg_._1142

4. biuret amidohydrolase, EC 3.5.1.84
   H2O + Biuret <-> NH3 + Allophanate  (cytosol)
   Genes: 1739438_._3_._peg_._622

Genes: 1739438_._3_._peg_._1142, 1739438_._3_._peg_._622

Subsystem: Atrazine degradation